Alanine, aspartate and glutamate metabolism in Yarrowia lipolytica
Subsystem of v4.1.2 (JBiaggi/GECKO), a genome-scale metabolic model of Yarrowia lipolytica. It holds 52 reactions and 21 genes.

1. adenylosuccinate lyase (AICAR) (y000151), EC 4.3.2.2
   2.00978 prot_Q6CE97 + 5'-phosphoribosyl-4-(N-succinocarboxamide)-5-aminoimidazole → AICAR + fumarate  (cytoplasm)
   Genes: YALI0B17402g
   Note: Reaction included due to orthology and bidirectional BLAST with S. cerevisiae gene, added by getModelFromHomology

2. adenylosuccinate lyase (reversible) (y000152_REV), EC 4.3.2.2
   5.1977 prot_Q6CE97 + AMP + fumarate → adenylo-succinate  (cytoplasm)
   Genes: YALI0B17402g
   Note: Reaction included due to orthology and bidirectional BLAST with S. cerevisiae gene, added by getModelFromHomology

3. adenylosuccinate lyase (y000152), EC 4.3.2.2
   2.00978 prot_Q6CE97 + adenylo-succinate → AMP + fumarate  (cytoplasm)
   Genes: YALI0B17402g
   Note: Reaction included due to orthology and bidirectional BLAST with S. cerevisiae gene, added by getModelFromHomology

4. argininosuccinate lyase (reversible) (y000207_REV), EC 4.3.2.1
   0.00493496 prot_Q6C7P9 + fumarate + L-arginine → (N(omega)-L-arginino)succinic acid  (cytoplasm)
   Genes: YALI0D26367g
   Note: Reaction included due to orthology and bidirectional BLAST with S. cerevisiae gene, added by getModelFromHomology

5. argininosuccinate lyase (y000207), EC 4.3.2.1
   0.00493496 prot_Q6C7P9 + (N(omega)-L-arginino)succinic acid → fumarate + L-arginine  (cytoplasm)
   Genes: YALI0D26367g
   Note: Reaction included due to orthology and bidirectional BLAST with S. cerevisiae gene, added by getModelFromHomology

6. argininosuccinate synthase (reversible) (y000208_REV), EC 6.3.4.5
   0.787012 prot_standard + (N(omega)-L-arginino)succinic acid + AMP + diphosphate + H+ → ATP + L-aspartate + L-citrulline  (cytoplasm)
   Evidence: PMID 35347
   Note: Identified by MENECO to produce biomass components

7. adenylosuccinate synthase (y000153), EC 6.3.4.4
   2.40621 prot_Q6C482 + GTP + IMP + L-aspartate → adenylo-succinate + GDP + 2 H+ + phosphate  (cytoplasm)
   Genes: YALI0E28963g
   Note: Reaction included due to orthology and bidirectional BLAST with S. cerevisiae gene, added by getModelFromHomology

8. argininosuccinate synthase (y000208), EC 6.3.4.5
   0.787012 prot_standard + ATP + L-aspartate + L-citrulline → (N(omega)-L-arginino)succinic acid + AMP + diphosphate + H+  (cytoplasm)
   Evidence: PMID 35347
   Note: Identified by MENECO to produce biomass components

9. asparagine synthase (glutamine-hydrolysing) (y000211), EC 6.3.5.4
   2.901 prot_Q6CH25 + ATP + H2O + L-aspartate + L-glutamine → AMP + diphosphate + H+ + L-asparagine + L-glutamate  (cytoplasm)
   Genes: YALI0A13387g
   Evidence: PMID 9881155
   Note: Reaction included due to orthology and bidirectional BLAST with S. cerevisiae gene, added by getModelFromHomology

10. L-asparaginase (y000679), EC 3.5.1.1
   0.787012 prot_standard + H2O + L-asparagine → ammonium + L-aspartate  (cytoplasm)
   Evidence: PMID 8026756
   Note: Added via addRxnsGenesMets()

11. aspartate carbamoyltransferase (y000214_EXP_1), EC 2.1.3.2, 6.3.5.5
   3.6958 prot_Q6CAV8 + carbamoyl phosphate + L-aspartate → H+ + N-carbamoyl-L-aspartate + phosphate  (cytoplasm)
   Genes: YALI0C23969g
   Note: Reaction included due to bidirectional BLAST with S. cerevisiae gene, added by getModelFromHomology

12. aspartate carbamoyltransferase (y000214_EXP_2), EC 2.1.3.2, 6.3.5.5
   1.44536 prot_Q6C9Y4 + carbamoyl phosphate + L-aspartate → H+ + N-carbamoyl-L-aspartate + phosphate  (cytoplasm)
   Genes: YALI0D07370g
   Note: Reaction included due to bidirectional BLAST with S. cerevisiae gene, added by getModelFromHomology

13. aspartate carbamoyltransferase (y000214_EXP_3), EC 2.1.3.2, 6.3.5.5
   0.159822 prot_Q6C6H5 + carbamoyl phosphate + L-aspartate → H+ + N-carbamoyl-L-aspartate + phosphate  (cytoplasm)
   Genes: YALI0E09493g
   Note: Reaction included due to bidirectional BLAST with S. cerevisiae gene, added by getModelFromHomology

14. aspartate transaminase (y000216_EXP_1), EC 2.6.1.1
   0.0249413 prot_Q6CFZ7 + 2-oxoglutarate + L-aspartate → L-glutamate + oxaloacetate  (cytoplasm)
   Genes: YALI0B02178g
   Evidence: PMID 1859361
   Note: Reaction included due to bidirectional BLAST with S. cerevisiae gene, added by getModelFromHomology

15. aspartate transaminase (reversible) (y000216_REV_EXP_1), EC 2.6.1.1
   0.0197297 prot_Q6CFZ7 + L-glutamate + oxaloacetate → 2-oxoglutarate + L-aspartate  (cytoplasm)
   Genes: YALI0B02178g
   Evidence: PMID 1859361
   Note: Reaction included due to bidirectional BLAST with S. cerevisiae gene, added by getModelFromHomology

16. 4-aminobutyrate transaminase (y000068), EC 2.6.1.19
   0.32122 prot_Q6C5G6 + 2-oxoglutarate + gamma-aminobutyrate → L-glutamate + succinic semialdehyde  (cytoplasm)
   Genes: YALI0E18238g
   Evidence: PMID 10590462
   Note: Reaction included due to bidirectional BLAST with S. cerevisiae gene, added by getModelFromHomology

17. aspartate transaminase (reversible) (y000216_REV_EXP_2), EC 2.6.1.1
   0.0195763 prot_Q6BZZ9 + L-glutamate + oxaloacetate → 2-oxoglutarate + L-aspartate  (cytoplasm)
   Genes: YALI0F29337g
   Evidence: PMID 1859361
   Note: Reaction included due to bidirectional BLAST with S. cerevisiae gene, added by getModelFromHomology

18. aspartate transaminase (y000216_EXP_2), EC 2.6.1.1
   0.0247474 prot_Q6BZZ9 + 2-oxoglutarate + L-aspartate → L-glutamate + oxaloacetate  (cytoplasm)
   Genes: YALI0F29337g
   Evidence: PMID 1859361
   Note: Reaction included due to bidirectional BLAST with S. cerevisiae gene, added by getModelFromHomology

19. glutamate decarboxylase (y000469), EC 4.1.1.15
   0.286032 prot_Q6C2F2 + H+ + L-glutamate → CO2 + gamma-aminobutyrate  (cytoplasm)
   Genes: YALI0F08415g
   Evidence: PMID 11031268
   Note: Reaction included due to orthology and bidirectional BLAST with S. cerevisiae gene, added by getModelFromHomology

20. glutamate dehydrogenase (NAD) (y000470), EC 1.4.1.2
   1.29872 prot_Q6C6H1 + H2O + L-glutamate + NAD → 2-oxoglutarate + ammonium + H+ + NADH  (cytoplasm)
   Genes: YALI0E09603g
   Evidence: PMID 14554197
   Note: Reaction included due to orthology and bidirectional BLAST with S. cerevisiae gene, added by getModelFromHomology

21. glutamate dehydrogenase (NADP) (y000471), EC 1.4.1.4
   0.000483867 prot_Q6C1A9 + 2-oxoglutarate + ammonium + H+ + NADPH → H2O + L-glutamate + NADP(+)  (cytoplasm)
   Genes: YALI0F17820g
   Note: Reaction included due to orthology and bidirectional BLAST with S. cerevisiae gene, added by getModelFromHomology

22. glutamine synthetase (y000476), EC 6.3.1.2
   0.214606 prot_Q6C3E0 + ammonium + ATP + L-glutamate → ADP + H+ + L-glutamine + phosphate  (cytoplasm)
   Genes: YALI0F00506g
   Evidence: PMID 9611819
   Note: Reaction included due to bidirectional BLAST with S. cerevisiae gene, added by getModelFromHomology

23. carbamoyl-phosphate synthase (glutamine-hydrolysing) (y000250_EXP_1), EC 2.1.3.2, 6.3.5.5
   7.08998 prot_Q6C6H5 + 2 ATP + bicarbonate + H2O + L-glutamine → 2 ADP + carbamoyl phosphate + 2 H+ + L-glutamate + phosphate  (cytoplasm)
   Genes: YALI0E09493g
   Note: Reaction included due to orthology and bidirectional BLAST with S. cerevisiae gene, added by getModelFromHomology, manual curated grRules

24. carbamoyl-phosphate synthase (glutamine-hydrolysing) (y000250_EXP_2), EC 2.1.3.2, 6.3.5.5
   1.44536 prot_Q6C9Y4 + 3.6958 prot_Q6CAV8 + 2 ATP + bicarbonate + H2O + L-glutamine → 2 ADP + carbamoyl phosphate + 2 H+ + L-glutamate + phosphate  (cytoplasm)
   Genes: YALI0C23969g and YALI0D07370g
   Note: Reaction included due to orthology and bidirectional BLAST with S. cerevisiae gene, added by getModelFromHomology, manual curated grRules

25. glutamate synthase (NADH2) (y000472), EC 1.4.1.14
   0.929873 prot_Q6CDZ4 + 2-oxoglutarate + H+ + L-glutamine + NADH → 2 L-glutamate + NAD  (cytoplasm)
   Genes: YALI0B19998g
   Evidence: PMID 9657994
   Note: Reaction included due to orthology and bidirectional BLAST with S. cerevisiae gene, added by getModelFromHomology

26. glutamine-fructose-6-phosphate transaminase (y000477), EC 2.6.1.16
   0.60144 prot_Q6CDT1 + D-fructose 6-phosphate + L-glutamine → alpha-D-glucosamine 6-phosphate + L-glutamate  (cytoplasm)
   Genes: YALI0B21428g
   Evidence: PMID 2656689
   Note: Reaction included due to orthology and bidirectional BLAST with S. cerevisiae gene, added by getModelFromHomology

27. phosphoribosylpyrophosphate amidotransferase (y000915), EC 2.4.2.14
   5.90809 prot_Q6CEI8 + H2O + L-glutamine + PRPP → 5-phosphoribosylamine + diphosphate + L-glutamate  (cytoplasm)
   Genes: YALI0B15304g
   Note: Reaction included due to orthology and bidirectional BLAST with S. cerevisiae gene, added by getModelFromHomology

28. succinate-semialdehyde dehydrogenase (NADP) (y001023), EC 1.2.1.16
   0.674779 prot_Q6C0B4 + H2O + NADP(+) + succinic semialdehyde → 2 H+ + NADPH + succinate  (cytoplasm)
   Genes: YALI0F26191g
   Evidence: PMID 11031268
   Note: Reaction included due to bidirectional BLAST with S. cerevisiae gene, added by getModelFromHomology

29. L-erythro-4-hydroxyglutamate:2-oxoglutarate aminotransferase (y000681_EXP_1), EC 2.6.1.1
   0.0410524 prot_Q6CFZ7 + 2-oxoglutarate + erythro-4-hydroxy-L-glutamic acid → 4-hydroxy-2-oxoglutarate + L-glutamate  (cytoplasm)
   Genes: YALI0B02178g
   Note: Reaction included due to bidirectional BLAST with S. cerevisiae gene, added by getModelFromHomology

30. L-erythro-4-hydroxyglutamate:2-oxoglutarate aminotransferase (y000681_EXP_2), EC 2.6.1.1
   0.0407333 prot_Q6BZZ9 + 2-oxoglutarate + erythro-4-hydroxy-L-glutamic acid → 4-hydroxy-2-oxoglutarate + L-glutamate  (cytoplasm)
   Genes: YALI0F29337g
   Note: Reaction included due to bidirectional BLAST with S. cerevisiae gene, added by getModelFromHomology

31. L-asparaginase (reversible) (y000679_REV), EC 3.5.1.1
   0.787012 prot_standard + ammonium + L-aspartate → H2O + L-asparagine  (cytoplasm)
   Evidence: PMID 8026756
   Note: Added via addRxnsGenesMets()

32. alanine glyoxylate aminotransferase (y000156), EC 2.6.1.44
   0.0866942 prot_Q6C5N1 + glyoxylate + L-alanine → L-glycine + pyruvate  (cytoplasm)
   Genes: YALI0E16643g
   Note: Reaction included due to bidirectional BLAST with S. cerevisiae gene, added by getModelFromHomology

33. 1-pyrroline-5-carboxylate dehydrogenase (y000012), EC 1.2.1.88
   11.658 prot_Q6CF74 [cytoplasm] + 1-pyrroline-5-carboxylate [mitochondrion] + 2 H2O [mitochondrion] + NAD [mitochondrion] → H+ [mitochondrion] + L-glutamate [mitochondrion] + NADH [mitochondrion]
   Genes: YALI0B09647g
   Evidence: PMID 387737
   Note: Reaction included due to orthology and bidirectional BLAST with S. cerevisiae gene, added by getModelFromHomology

34. 1-pyrroline-5-carboxylate dehydrogenase (reversible) (y000012_REV), EC 1.2.1.88
   11.658 prot_Q6CF74 [cytoplasm] + H+ [mitochondrion] + L-glutamate [mitochondrion] + NADH [mitochondrion] → 1-pyrroline-5-carboxylate [mitochondrion] + 2 H2O [mitochondrion] + NAD [mitochondrion]
   Genes: YALI0B09647g
   Evidence: PMID 387737
   Note: Reaction included due to orthology and bidirectional BLAST with S. cerevisiae gene, added by getModelFromHomology

35. aspartate transaminase (y000217_EXP_1), EC 2.6.1.1
   0.0197297 prot_Q6CFZ7 [cytoplasm] + L-glutamate [mitochondrion] + oxaloacetate [mitochondrion] → 2-oxoglutarate [mitochondrion] + L-aspartate [mitochondrion]
   Genes: YALI0B02178g
   Evidence: PMID 1482685
   Note: Reaction included due to orthology with S. cerevisiae gene

36. L-alanine transaminase (y000674), EC 2.6.1.2
   2.49863 prot_Q6CA32 [cytoplasm] + 2-oxoglutarate [mitochondrion] + L-alanine [mitochondrion] → L-glutamate [mitochondrion] + pyruvate [mitochondrion]
   Genes: YALI0D06325g
   Note: Reaction included due to orthology and bidirectional BLAST with S. cerevisiae gene, added by getModelFromHomology

37. aspartate transaminase (y000217_EXP_2), EC 2.6.1.1
   0.0195763 prot_Q6BZZ9 [cytoplasm] + L-glutamate [mitochondrion] + oxaloacetate [mitochondrion] → 2-oxoglutarate [mitochondrion] + L-aspartate [mitochondrion]
   Genes: YALI0F29337g
   Evidence: PMID 1482685
   Note: Reaction included due to orthology with S. cerevisiae gene

38. L-erythro-4-hydroxyglutamate:2-oxoglutarate aminotransferase (y000682_EXP_1), EC 2.6.1.1
   0.0410524 prot_Q6CFZ7 [cytoplasm] + 2-oxoglutarate [mitochondrion] + erythro-4-hydroxy-L-glutamic acid [mitochondrion] → 4-hydroxy-2-oxoglutarate [mitochondrion] + L-glutamate [mitochondrion]
   Genes: YALI0B02178g
   Note: Reaction included due to orthology with S. cerevisiae gene

39. L-alanine transaminase (reversible) (y000674_REV), EC 2.6.1.2
   1.76119 prot_Q6CA32 [cytoplasm] + L-glutamate [mitochondrion] + pyruvate [mitochondrion] → 2-oxoglutarate [mitochondrion] + L-alanine [mitochondrion]
   Genes: YALI0D06325g
   Note: Reaction included due to orthology and bidirectional BLAST with S. cerevisiae gene, added by getModelFromHomology

40. L-erythro-4-hydroxyglutamate:2-oxoglutarate aminotransferase (y000682_EXP_2), EC 2.6.1.1
   0.0407333 prot_Q6BZZ9 [cytoplasm] + 2-oxoglutarate [mitochondrion] + erythro-4-hydroxy-L-glutamic acid [mitochondrion] → 4-hydroxy-2-oxoglutarate [mitochondrion] + L-glutamate [mitochondrion]
   Genes: YALI0F29337g
   Note: Reaction included due to orthology with S. cerevisiae gene

41. aspartate transaminase (y000218_EXP_1), EC 2.6.1.1
   0.0249413 prot_Q6CFZ7 [cytoplasm] + 2-oxoglutarate [peroxisome] + L-aspartate [peroxisome] → L-glutamate [peroxisome] + oxaloacetate [peroxisome]
   Genes: YALI0B02178g
   Evidence: PMID 9288922
   Note: Reaction included due to bidirectional BLAST with S. cerevisiae gene, added by getModelFromHomology

42. aspartate transaminase (reversible) (y000218_REV_EXP_1), EC 2.6.1.1
   0.0197297 prot_Q6CFZ7 [cytoplasm] + L-glutamate [peroxisome] + oxaloacetate [peroxisome] → 2-oxoglutarate [peroxisome] + L-aspartate [peroxisome]
   Genes: YALI0B02178g
   Evidence: PMID 9288922
   Note: Reaction included due to bidirectional BLAST with S. cerevisiae gene, added by getModelFromHomology

43. aspartate transaminase (y000218_EXP_2), EC 2.6.1.1
   0.0247474 prot_Q6BZZ9 [cytoplasm] + 2-oxoglutarate [peroxisome] + L-aspartate [peroxisome] → L-glutamate [peroxisome] + oxaloacetate [peroxisome]
   Genes: YALI0F29337g
   Evidence: PMID 9288922
   Note: Reaction included due to bidirectional BLAST with S. cerevisiae gene, added by getModelFromHomology

44. aspartate transaminase (reversible) (y000218_REV_EXP_2), EC 2.6.1.1
   0.0195763 prot_Q6BZZ9 [cytoplasm] + L-glutamate [peroxisome] + oxaloacetate [peroxisome] → 2-oxoglutarate [peroxisome] + L-aspartate [peroxisome]
   Genes: YALI0F29337g
   Evidence: PMID 9288922
   Note: Reaction included due to bidirectional BLAST with S. cerevisiae gene, added by getModelFromHomology

45. L-erythro-4-hydroxyglutamate:2-oxoglutarate aminotransferase (y000683_EXP_1), EC 2.6.1.1
   0.0410524 prot_Q6CFZ7 [cytoplasm] + 2-oxoglutarate [peroxisome] + erythro-4-hydroxy-L-glutamic acid [peroxisome] → 4-hydroxy-2-oxoglutarate [peroxisome] + L-glutamate [peroxisome]
   Genes: YALI0B02178g
   Note: Reaction included due to bidirectional BLAST with S. cerevisiae gene, added by getModelFromHomology

46. tyrosine transaminase (y001065_EXP_1), EC 2.6.1.1
   0.0197297 prot_Q6CFZ7 [cytoplasm] + 3-(4-hydroxyphenyl)pyruvate [peroxisome] + L-glutamate [peroxisome] → 2-oxoglutarate [peroxisome] + L-tyrosine [peroxisome]
   Genes: YALI0B02178g
   Note: Reaction included due to bidirectional BLAST with S. cerevisiae gene, added by getModelFromHomology

47. L-erythro-4-hydroxyglutamate:2-oxoglutarate aminotransferase (y000683_EXP_2), EC 2.6.1.1
   0.0407333 prot_Q6BZZ9 [cytoplasm] + 2-oxoglutarate [peroxisome] + erythro-4-hydroxy-L-glutamic acid [peroxisome] → 4-hydroxy-2-oxoglutarate [peroxisome] + L-glutamate [peroxisome]
   Genes: YALI0F29337g
   Note: Reaction included due to bidirectional BLAST with S. cerevisiae gene, added by getModelFromHomology

48. tyrosine transaminase (y001065_EXP_2), EC 2.6.1.1
   0.0195763 prot_Q6BZZ9 [cytoplasm] + 3-(4-hydroxyphenyl)pyruvate [peroxisome] + L-glutamate [peroxisome] → 2-oxoglutarate [peroxisome] + L-tyrosine [peroxisome]
   Genes: YALI0F29337g
   Note: Reaction included due to bidirectional BLAST with S. cerevisiae gene, added by getModelFromHomology

49. L-1-pyrroline-3-hydroxy-5-carboxylate dehydrogenase (y000672), EC 1.2.1.88
   11.658 prot_Q6CF74 [cytoplasm] + 1-pyrroline-3-hydroxy-5-carboxylic acid [mitochondrion] + 2 H2O [mitochondrion] + NAD [mitochondrion] → erythro-4-hydroxy-L-glutamic acid [mitochondrion] + H+ [mitochondrion] + NADH [mitochondrion]
   Genes: YALI0B09647g
   Note: Reaction included due to orthology and bidirectional BLAST with S. cerevisiae gene, added by getModelFromHomology

50. L-1-pyrroline-3-hydroxy-5-carboxylate dehydrogenase (reversible) (y000672_REV), EC 1.2.1.88
   11.658 prot_Q6CF74 [cytoplasm] + erythro-4-hydroxy-L-glutamic acid [mitochondrion] + H+ [mitochondrion] + NADH [mitochondrion] → 1-pyrroline-3-hydroxy-5-carboxylic acid [mitochondrion] + 2 H2O [mitochondrion] + NAD [mitochondrion]
   Genes: YALI0B09647g
   Note: Reaction included due to orthology and bidirectional BLAST with S. cerevisiae gene, added by getModelFromHomology

51. L-4-hydroxyglutamate semialdehyde dehydrogenase (reversible) (y000673_REV), EC 1.2.1.88
   11.658 prot_Q6CF74 [cytoplasm] + erythro-4-hydroxy-L-glutamic acid [mitochondrion] + 2 H+ [mitochondrion] + NADH [mitochondrion] → H2O [mitochondrion] + L-4-hydroxyglutamic semialdehyde [mitochondrion] + NAD [mitochondrion]
   Genes: YALI0B09647g
   Note: Reaction included due to orthology and bidirectional BLAST with S. cerevisiae gene, added by getModelFromHomology

52. L-4-hydroxyglutamate semialdehyde dehydrogenase (y000673), EC 1.2.1.88
   11.658 prot_Q6CF74 [cytoplasm] + H2O [mitochondrion] + L-4-hydroxyglutamic semialdehyde [mitochondrion] + NAD [mitochondrion] → erythro-4-hydroxy-L-glutamic acid [mitochondrion] + 2 H+ [mitochondrion] + NADH [mitochondrion]
   Genes: YALI0B09647g
   Note: Reaction included due to orthology and bidirectional BLAST with S. cerevisiae gene, added by getModelFromHomology

Genes: YALI0B09647g, YALI0E18238g, YALI0B17402g, YALI0E28963g, YALI0E16643g, YALI0D26367g, YALI0A13387g, YALI0C23969g, YALI0D07370g, YALI0E09493g, YALI0B02178g, YALI0F29337g, YALI0F08415g, YALI0E09603g, YALI0F17820g, YALI0B19998g, YALI0F00506g, YALI0B21428g, YALI0D06325g, YALI0B15304g, YALI0F26191g